Gut microbiome atlas model msp_0273: Pentose phosphate pathway
Organism: [Clostridium] sp. CAG:510 (metagenomic species pangenome msp_0273)
12 reactions.
The model file names no subsystems; reactions are grouped by the subsystem or pathway that their identifiers have in BiGG, VMH, KEGG or MetaCyc, so a group may be only a fragment of its pathway.

1. ATP:D-ribose 5-phosphotransferase, EC 2.7.1.15
   ATP + D-Ribose → ADP + ribose-5-phosphate  (cytosol)

2. ATP:D-ribose-5-phosphate pyrophosphotransferase, EC 2.7.6.1
   ATP + ribose-5-phosphate → AMP + PRPP  (cytosol)

3. D-Ribose-5-phosphate ketol-isomerase, EC 5.3.1.6
   ribose-5-phosphate ⇌ D-Ribulose5-phosphate  (cytosol)

4. D-Ribulose-5-phosphate 3-epimerase, EC 5.1.3.1
   D-Ribulose5-phosphate ⇌ D-Xylulose5-phosphate  (cytosol)

5. D-arabino-3-Hexulose 6-phosphate formaldehyde-lyase, EC 4.1.2.-
   Formaldehyde + D-Ribulose5-phosphate → D-arabino-6-Phospho-hex-3-ulose  (cytosol)

6. D-Ribose 1,5-phosphomutase, EC 5.4.2.2, 5.4.2.7
   Ribose 1-phosphate ⇌ ribose-5-phosphate  (cytosol)

7. beta-D-Glucose-6-phosphate:NADP+ 1-oxoreductase, EC 1.1.1.49
   NADP + beta-D-Glucose 6-phosphate ⇌ NADPH + H+ + 6-phospho-D-glucono-1-5-lactone  (cytosol)

8. 2-Deoxy-D-ribose 1-phosphate 1,5-phosphomutase, EC 5.4.2.7
   deoxyribose-1-phosphate ⇌ deoxyribose-5-phosphate  (cytosol)

9. 2-Deoxy-D-ribose-5-phosphate acetaldehyde-lyase, EC 4.1.2.4
   deoxyribose-5-phosphate ⇌ Acetaldehyde + Glyceraldehyde3-phosphate  (cytosol)

10. Sedoheptulose-7-phosphate:D-glyceraldehyde-3-phosphate, EC 2.2.1.1
   Glyceraldehyde3-phosphate + Sedoheptulose7-phosphate → ribose-5-phosphate + D-Xylulose5-phosphate  (cytosol)

11. Deoxyribokinase, EC 2.7.1.15
   ADP + deoxyribose-5-phosphate ⇌ ATP + Thyminose  (cytosol)

12. glycerate kinase, EC 2.7.1.31
   ATP + Glycerate → ADP + 2-Phospho-D-glycerate  (cytosol)